Pathway: Carbon metabolism - Shewanella yunxiaonensis
KEGG pathway syk01200
Organism: Shewanella yunxiaonensis (Prokaryotes > Bacteria > other Gammaproteobacteria > Shewanella)
The steps and any description are KEGG's general ones. This genome's genes are matched to them by orthology.
Class: Pathway map

Pentose phosphate pathway (Pentose phosphate cycle) (module M00004, complete in this genome):
1. beta-D-Glucose 6-phosphate => D-Glucono-1,5-lactone 6-phosphate. beta-D-Glucose 6-phosphate + NADP+ <=> D-Glucono-1,5-lactone 6-phosphate + NADPH + H+ (R02736, EC 1.1.1.363, 1.1.1.49). Catalysed by glucose-6-phosphate 1-dehydrogenase: zwf (KDN34_09345). Alternatively: beta-D-Glucose 6-phosphate + NAD+ <=> D-Glucono-1,5-lactone 6-phosphate + NADH + H+ (R10907, EC 1.1.1.363). Catalysed by glucose-6-phosphate 1-dehydrogenase: zwf.
2. D-Glucono-1,5-lactone 6-phosphate => 6-Phospho-D-gluconate. D-Glucono-1,5-lactone 6-phosphate + H2O <=> 6-Phospho-D-gluconate (R02035, EC 3.1.1.31). Catalysed by 6-phosphogluconolactonase: pgl (KDN34_09340).
3. 6-Phospho-D-gluconate => D-Ribulose 5-phosphate. 6-Phospho-D-gluconate + NADP+ <=> D-Ribulose 5-phosphate + CO2 + NADPH + H+ (R01528, EC 1.1.1.44). Catalysed by 6-phosphogluconate dehydrogenase: gndA (KDN34_04975). Alternatively: 6-Phospho-D-gluconate + NAD+ <=> D-Ribulose 5-phosphate + CO2 + NADH + H+ (R10221, EC 1.1.1.343). Catalysed by 6-phosphogluconate dehydrogenase: gndA.
4. D-Ribulose 5-phosphate <=> D-Xylulose 5-phosphate (R01529, EC 5.1.3.1). Catalysed by ribulose-phosphate 3-epimerase: rpe (KDN34_15995).
5. From the product of step 3: D-Ribulose 5-phosphate <=> D-Ribose 5-phosphate. D-Ribose 5-phosphate <=> D-Ribulose 5-phosphate (R01056, EC 5.3.1.6). Catalysed by ribose 5-phosphate isomerase A: rpiA (KDN34_13435).
6. D-Ribose 5-phosphate + D-Xylulose 5-phosphate <=> Sedoheptulose 7-phosphate + D-Glyceraldehyde 3-phosphate. Sedoheptulose 7-phosphate + D-Glyceraldehyde 3-phosphate <=> D-Ribose 5-phosphate + D-Xylulose 5-phosphate (R01641, EC 2.2.1.1). Catalysed by transketolase: tkt (KDN34_03460).
7. Sedoheptulose 7-phosphate + D-Glyceraldehyde 3-phosphate <=> D-Erythrose 4-phosphate + D-Fructose 6-phosphate (R08575, EC 2.2.1.2). Catalysed by transaldolase: tal (KDN34_04880).
8. D-Erythrose 4-phosphate + D-Xylulose 5-phosphate <=> D-Fructose 6-phosphate + D-Glyceraldehyde 3-phosphate. D-Fructose 6-phosphate + D-Glyceraldehyde 3-phosphate <=> D-Erythrose 4-phosphate + D-Xylulose 5-phosphate (R01067, EC 2.2.1.1). Catalysed by transketolase: tkt.
9. D-Fructose 6-phosphate <=> alpha-D-Glucose 6-phosphate. alpha-D-Glucose 6-phosphate <=> D-Fructose 6-phosphate (R13199, EC 5.3.1.9). Catalysed by glucose-6-phosphate isomerase: pgi (KDN34_04875).
10. alpha-D-Glucose 6-phosphate <=> beta-D-Glucose 6-phosphate (R02739, EC 5.3.1.9). Catalysed by glucose-6-phosphate isomerase: pgi.

Citrate cycle (TCA cycle, Krebs cycle) (module M00009, complete in this genome):
1. Acetyl-CoA + Oxaloacetate <=> Citrate. Citrate + CoA <=> Acetyl-CoA + H2O + Oxaloacetate (R00351, EC 2.3.3.1, 2.3.3.5). Catalysed by citrate synthase: KDN34_06440; 2-methylcitrate synthase: prpC (KDN34_15830).
2. Citrate => Isocitrate. Citrate <=> cis-Aconitate + H2O (R01325, EC 4.2.1.3). Catalysed by aconitate hydratase 2 / 2-methylisocitrate dehydratase: acnB (KDN34_01425); aconitate hydratase A / 2-methylisocitrate dehydratase: acnA (KDN34_15010). Then: Isocitrate <=> cis-Aconitate + H2O (R01900, EC 4.2.1.3). Catalysed by aconitate hydratase 2 / 2-methylisocitrate dehydratase: acnB; aconitate hydratase A / 2-methylisocitrate dehydratase: acnA. Alternatively: Citrate <=> Isocitrate (R01324, EC 4.2.1.3). Catalysed by aconitate hydratase 2 / 2-methylisocitrate dehydratase: acnB; aconitate hydratase A / 2-methylisocitrate dehydratase: acnA.
3. Isocitrate => 2-Oxoglutarate. Isocitrate + NADP+ <=> Oxalosuccinate + NADPH + H+ (R01899, EC 1.1.1.42). Catalysed by isocitrate dehydrogenase: KDN34_09850. Then: Oxalosuccinate <=> 2-Oxoglutarate + CO2 (R00268, EC 1.1.1.42). Catalysed by isocitrate dehydrogenase: KDN34_09850. Alternatively: Isocitrate + NADP+ <=> 2-Oxoglutarate + CO2 + NADPH + H+ (R00267, EC 1.1.1.42). Catalysed by isocitrate dehydrogenase: KDN34_09850. Alternatively: Isocitrate + NAD+ <=> 2-Oxoglutarate + CO2 + NADH + H+ (R00709, EC 1.1.1.41). Catalysed by isocitrate dehydrogenase (NAD+): KDN34_11465.
4. 2-Oxoglutarate + Enzyme N6-(lipoyl)lysine => [Dihydrolipoyllysine-residue succinyltransferase] S-succinyldihydrolipoyllysine. 2-Oxoglutarate + Thiamin diphosphate <=> 3-Carboxy-1-hydroxypropyl-ThPP + CO2 (R00621, EC 1.2.4.2). Catalysed by 2-oxoglutarate dehydrogenase E1 component: sucA (KDN34_06465). Then: 3-Carboxy-1-hydroxypropyl-ThPP + Enzyme N6-(lipoyl)lysine <=> [Dihydrolipoyllysine-residue succinyltransferase] S-succinyldihydrolipoyllysine + Thiamin diphosphate (R03316, EC 1.2.4.2). Catalysed by 2-oxoglutarate dehydrogenase E1 component: sucA. Alternatively: 2-Oxoglutarate + Enzyme N6-(lipoyl)lysine <=> [Dihydrolipoyllysine-residue succinyltransferase] S-succinyldihydrolipoyllysine + CO2 (R01700, EC 1.2.4.2). Catalysed by 2-oxoglutarate dehydrogenase E1 component: sucA.
5. [Dihydrolipoyllysine-residue succinyltransferase] S-succinyldihydrolipoyllysine => Succinyl-CoA + Enzyme N6-(dihydrolipoyl)lysine. Succinyl-CoA + Enzyme N6-(dihydrolipoyl)lysine <=> CoA + [Dihydrolipoyllysine-residue succinyltransferase] S-succinyldihydrolipoyllysine (R02570, EC 2.3.1.61). Catalysed by 2-oxoglutarate dehydrogenase E2 component (dihydrolipoamide succinyltransferase): odhB (KDN34_06470).
6. Enzyme N6-(dihydrolipoyl)lysine => Enzyme N6-(lipoyl)lysine. Enzyme N6-(dihydrolipoyl)lysine + NAD+ <=> Enzyme N6-(lipoyl)lysine + NADH + H+ (R07618, EC 1.8.1.4). Catalysed by dihydrolipoyl dehydrogenase: lpdA (KDN34_01400).
7. Succinyl-CoA <=> Succinate. ATP + Succinate + CoA <=> ADP + Orthophosphate + Succinyl-CoA (R00405, EC 6.2.1.5). Catalysed by succinyl-CoA synthetase alpha subunit: sucD (KDN34_06480); succinyl-CoA synthetase beta subunit: sucC (KDN34_06475).
8. Succinate <=> Fumarate. Quinone + Succinate <=> Hydroquinone + Fumarate (R02164, EC 1.3.5.1). Catalysed by succinate dehydrogenase flavoprotein subunit: sdhA (KDN34_06455); succinate dehydrogenase iron-sulfur subunit: KDN34_06460; succinate dehydrogenase cytochrome b subunit: sdhC (KDN34_06445); succinate dehydrogenase membrane anchor subunit: sdhD (KDN34_06450); succinate dehydrogenase flavoprotein subunit: frdA (KDN34_13970); succinate dehydrogenase iron-sulfur subunit: KDN34_13965; succinate dehydrogenase subunit C: frdC (KDN34_13960); succinate dehydrogenase subunit D: frdD (KDN34_13955).
9. Fumarate <=> (S)-Malate. (S)-Malate <=> Fumarate + H2O (R01082, EC 4.2.1.2). Catalysed by fumarate hydratase, class I: KDN34_08590, KDN34_13925; fumarate hydratase, class II: fumC (KDN34_01755).
10. (S)-Malate => Oxaloacetate. (S)-Malate + NAD+ <=> Oxaloacetate + NADH + H+ (R00342, EC 1.1.1.37). Catalysed by malate dehydrogenase: mdh (KDN34_03730). Alternatively: (S)-Malate + Quinone <=> Oxaloacetate + Hydroquinone (R00361, EC 1.1.5.4). Catalysed by malate dehydrogenase (quinone): mqo (KDN34_07525), mqo (KDN34_07530).

Methylcitrate cycle (module M00982, complete in this genome):
1. Oxaloacetate + Propanoyl-CoA <=> 2-Methylcitrate. 2-Methylcitrate + CoA <=> Propanoyl-CoA + Oxaloacetate + H2O (R00931, EC 2.3.3.5). Catalysed by 2-methylcitrate synthase: prpC.
2. 2-Methylcitrate => 2-Methyl-trans-aconitate. 2-Methylcitrate <=> 2-Methyl-trans-aconitate + H2O (R11263, EC 4.2.1.117). Catalysed by 2-methylcitrate dehydratase (2-methyl-trans-aconitate forming): acnD (KDN34_15835).
3. 2-Methyl-trans-aconitate <=> (Z)-But-2-ene-1,2,3-tricarboxylate (R11264, EC 5.3.3.-). Catalysed by 2-methylaconitate isomerase: prpF (KDN34_15840).
4. (Z)-But-2-ene-1,2,3-tricarboxylate <=> (2S,3R)-3-Hydroxybutane-1,2,3-tricarboxylate. (2S,3R)-3-Hydroxybutane-1,2,3-tricarboxylate <=> (Z)-But-2-ene-1,2,3-tricarboxylate + H2O (R04425, EC 4.2.1.99). Catalysed by aconitate hydratase 2 / 2-methylisocitrate dehydratase: acnB; aconitate hydratase A / 2-methylisocitrate dehydratase: acnA.
5. (2S,3R)-3-Hydroxybutane-1,2,3-tricarboxylate <=> Succinate. (2S,3R)-3-Hydroxybutane-1,2,3-tricarboxylate <=> Pyruvate + Succinate (R00409, EC 4.1.3.30). Catalysed by isocitrate/methylisocitrate lyase: aceA (KDN34_10940); methylisocitrate lyase: prpB (KDN34_15825).
6. Succinate <=> Fumarate. Reaction R02164 (sdhA, KDN34_06460, sdhC, sdhD, frdA, KDN34_13965, frdC, frdD), as in step 8 of module M00009.
7. Fumarate <=> (S)-Malate. Reaction R01082 (KDN34_08590, KDN34_13925, fumC), as in step 9 of module M00009.
8. (S)-Malate => Oxaloacetate. Reaction R00342 (mdh), as in step 10 of module M00009. Alternatively: Reaction R00361 (mqo), as in step 10 of module M00009.

Glycolysis, core module involving three-carbon compounds (module M00002, complete in this genome):
1. Glycerone phosphate <=> D-Glyceraldehyde 3-phosphate. D-Glyceraldehyde 3-phosphate <=> Glycerone phosphate (R01015, EC 5.3.1.1). Catalysed by triosephosphate isomerase (TIM): tpiA (KDN34_03980).
2. D-Glyceraldehyde 3-phosphate <=> 3-Phospho-D-glyceroyl phosphate. D-Glyceraldehyde 3-phosphate + Orthophosphate + NAD+ <=> 3-Phospho-D-glyceroyl phosphate + NADH + H+ (R01061, EC 1.2.1.12). Catalysed by glyceraldehyde 3-phosphate dehydrogenase (phosphorylating): KDN34_09100, gap (KDN34_09110).
3. 3-Phospho-D-glyceroyl phosphate <=> 3-Phospho-D-glycerate. ATP + 3-Phospho-D-glycerate <=> ADP + 3-Phospho-D-glyceroyl phosphate (R01512, EC 2.7.2.3). Catalysed by phosphoglycerate kinase: KDN34_03470.
4. 3-Phospho-D-glycerate <=> 2-Phospho-D-glycerate. 2-Phospho-D-glycerate <=> 3-Phospho-D-glycerate (R01518, EC 5.4.2.12). Catalysed by 2,3-bisphosphoglycerate-independent phosphoglycerate mutase: gpmM (KDN34_00210).
5. 2-Phospho-D-glycerate <=> Phosphoenolpyruvate. 2-Phospho-D-glycerate <=> Phosphoenolpyruvate + H2O (R00658, EC 4.2.1.11). Catalysed by enolase 1/2/3: eno (KDN34_11355).
6. Phosphoenolpyruvate => Pyruvate. ATP + Pyruvate <=> ADP + Phosphoenolpyruvate (R00200, EC 2.7.1.40). Catalysed by pyruvate kinase: pyk (KDN34_09355).

Glyoxylate cycle (module M00012, complete in this genome):
1. Acetyl-CoA + Oxaloacetate <=> Citrate. Reaction R00351 (KDN34_06440, prpC), as in step 1 of module M00009.
2. Citrate => cis-Aconitate. Reaction R01325 (acnB, acnA), as in step 2 of module M00009.
3. cis-Aconitate => Isocitrate. Reaction R01900 (acnB, acnA), as in step 2 of module M00009.
4. Isocitrate => Glyoxylate. Isocitrate <=> Succinate + Glyoxylate (R00479, EC 4.1.3.1). Catalysed by isocitrate/methylisocitrate lyase: aceA.
5. Acetyl-CoA + Glyoxylate <=> (S)-Malate. (S)-Malate + CoA <=> Acetyl-CoA + H2O + Glyoxylate (R00472, EC 2.3.3.9). Catalysed by malate synthase: aceB (KDN34_10945).
6. (S)-Malate <=> Oxaloacetate. Reaction R00342 (mdh), as in step 10 of module M00009.

Entner-Doudoroff pathway, glucose-6P => glyceraldehyde-3P + pyruvate (module M00008, complete in this genome):
1. beta-D-Glucose 6-phosphate => D-Glucono-1,5-lactone 6-phosphate. Reaction R02736 (zwf), as in step 1 of module M00004.
2. D-Glucono-1,5-lactone 6-phosphate => 6-Phospho-D-gluconate. Reaction R02035 (pgl), as in step 2 of module M00004.
3. 6-Phospho-D-gluconate => 2-Dehydro-3-deoxy-6-phospho-D-gluconate. 6-Phospho-D-gluconate <=> 2-Dehydro-3-deoxy-6-phospho-D-gluconate + H2O (R02036, EC 4.2.1.12). Catalysed by phosphogluconate dehydratase: edd (KDN34_09335).
4. 2-Dehydro-3-deoxy-6-phospho-D-gluconate <=> D-Glyceraldehyde 3-phosphate + Pyruvate (R05605, EC 4.1.2.14). Catalysed by 2-dehydro-3-deoxyphosphogluconate aldolase / (4S)-4-hydroxy-2-oxoglutarate aldolase: KDN34_09330.

Glycine cleavage system (module M00621, complete in this genome):
1. Glycine + Lipoylprotein <=> [Protein]-S8-aminomethyldihydrolipoyllysine + CO2 (R03425, EC 1.4.4.2). Catalysed by glycine cleavage system P protein (glycine dehydrogenase): gcvP (KDN34_13380).
2. [Protein]-S8-aminomethyldihydrolipoyllysine + Tetrahydrofolate <=> Dihydrolipoylprotein + 5,10-Methylenetetrahydrofolate + Ammonia (R04125, EC 2.1.2.10). Catalysed by glycine cleavage system T protein (aminomethyltransferase): gcvT (KDN34_13390).
3. Dihydrolipoylprotein => Lipoylprotein. Dihydrolipoylprotein + NAD+ <=> Lipoylprotein + NADH + H+ (R03815, EC 1.8.1.4). Catalysed by dihydrolipoyl dehydrogenase: lpdA.
4. From the substrate of step 2: Glycine + Tetrahydrofolate => Ammonia + 5,10-Methylenetetrahydrofolate. Glycine + Tetrahydrofolate + NAD+ <=> 5,10-Methylenetetrahydrofolate + Ammonia + CO2 + NADH + H+ (R01221, EC 1.4.1.27). Catalysed by glycine cleavage system P protein (glycine dehydrogenase): gcvP; dihydrolipoyl dehydrogenase: lpdA; glycine cleavage system T protein (aminomethyltransferase): gcvT; glycine cleavage system H protein: gcvH (KDN34_13385).

Serine biosynthesis, glycerate-3P => serine (module M00020, complete in this genome):
1. 3-Phospho-D-glycerate => 3-Phosphonooxypyruvate. 3-Phospho-D-glycerate + NAD+ <=> 3-Phosphonooxypyruvate + NADH + H+ (R01513, EC 1.1.1.95). Catalysed by D-3-phosphoglycerate dehydrogenase / 2-oxoglutarate reductase: serA (KDN34_13565).
2. 3-Phosphonooxypyruvate => O-Phospho-L-serine. O-Phospho-L-serine + 2-Oxoglutarate <=> 3-Phosphonooxypyruvate + L-Glutamate (R04173, EC 2.6.1.52). Catalysed by phosphoserine aminotransferase: serC (KDN34_08965).
3. O-Phospho-L-serine => L-Serine. O-Phospho-L-serine + H2O <=> L-Serine + Orthophosphate (R00582, EC 3.1.3.3). Catalysed by phosphoserine phosphatase: serB (KDN34_04095).

Cysteine biosynthesis, serine => cysteine (module M00021, complete in this genome):
1. L-Serine => O-Acetyl-L-serine. L-Serine + Acetyl-CoA <=> O-Acetyl-L-serine + CoA (R00586, EC 2.3.1.30). Catalysed by serine O-acetyltransferase: cysE (KDN34_06180).
2. O-Acetyl-L-serine + Hydrogen sulfide => L-Cysteine. O-Acetyl-L-serine + Hydrogen sulfide <=> L-Cysteine + Acetate (R00897, EC 2.5.1.47). Catalysed by cysteine synthase: cysK (KDN34_07685).

Phosphate acetyltransferase-acetate kinase pathway, acetyl-CoA => acetate (module M00579, complete in this genome):
1. Acetyl-CoA <=> Acetyl phosphate. Acetyl-CoA + Orthophosphate <=> CoA + Acetyl phosphate (R00230, EC 2.3.1.8). Catalysed by phosphate acetyltransferase: pta (KDN34_07045).
2. Acetyl phosphate <=> Acetate. ATP + Acetate <=> ADP + Acetyl phosphate (R00315, EC 2.7.2.1). Catalysed by acetate kinase: KDN34_07050.

Reductive pentose phosphate cycle (Calvin cycle) (module M00165, partly present):
1. CO2 + D-Ribulose 1,5-bisphosphate => 3-Phospho-D-glycerate. Reaction R00024. No gene is listed for this step.
2. 3-Phospho-D-glycerate <=> 3-Phospho-D-glyceroyl phosphate. Reaction R01512 (KDN34_03470), as in step 3 of module M00002.
3. 3-Phospho-D-glyceroyl phosphate <=> D-Glyceraldehyde 3-phosphate. Reaction R01061 (KDN34_09100, gap), as in step 2 of module M00002.
4. D-Glyceraldehyde 3-phosphate <=> Glycerone phosphate. Reaction R01015 (tpiA), as in step 1 of module M00002.
5. D-Glyceraldehyde 3-phosphate + Glycerone phosphate <=> D-Fructose 1,6-bisphosphate. D-Fructose 1,6-bisphosphate <=> Glycerone phosphate + D-Glyceraldehyde 3-phosphate (R01068, EC 4.1.2.13). Catalysed by fructose-bisphosphate aldolase, class II: fba (KDN34_03475).
6. D-Fructose 1,6-bisphosphate => D-Fructose 6-phosphate. D-Fructose 1,6-bisphosphate + H2O <=> D-Fructose 6-phosphate + Orthophosphate (R00762, EC 3.1.3.11). Catalysed by fructose-1,6-bisphosphatase I: KDN34_15040.
7. D-Fructose 6-phosphate + D-Glyceraldehyde 3-phosphate <=> D-Erythrose 4-phosphate + D-Xylulose 5-phosphate. Reaction R01067 (tkt), as in step 8 of module M00004.
8. D-Erythrose 4-phosphate + Glycerone phosphate => Sedoheptulose 1,7-bisphosphate. Sedoheptulose 1,7-bisphosphate <=> Glycerone phosphate + D-Erythrose 4-phosphate (R01829, EC 4.1.2.13). Catalysed by fructose-bisphosphate aldolase, class II: fba.
9. From the product of step 7: D-Erythrose 4-phosphate + D-Fructose 6-phosphate <=> Sedoheptulose 7-phosphate + D-Glyceraldehyde 3-phosphate. Reaction R08575 (tal), as in step 7 of module M00004.
10. From the product of step 8: Sedoheptulose 1,7-bisphosphate => Sedoheptulose 7-phosphate. Reaction R01845. No gene is listed for this step.
11. Sedoheptulose 7-phosphate + D-Glyceraldehyde 3-phosphate <=> D-Ribose 5-phosphate + D-Xylulose 5-phosphate. Reaction R01641 (tkt), as in step 6 of module M00004.
12. D-Ribose 5-phosphate <=> D-Ribulose 5-phosphate. Reaction R01056 (rpiA), as in step 5 of module M00004.
13. From the product of step 11: D-Xylulose 5-phosphate <=> D-Ribulose 5-phosphate. Reaction R01529 (rpe), as in step 4 of module M00004.
14. D-Ribulose 5-phosphate => D-Ribulose 1,5-bisphosphate. ATP + D-Ribulose 5-phosphate <=> ADP + D-Ribulose 1,5-bisphosphate (R01523, EC 2.7.1.19). Catalysed by phosphoribulokinase: KDN34_14050.

Reductive citrate cycle (Arnon-Buchanan cycle) (module M00173, partly present):
1. Acetyl-CoA <=> Pyruvate. Reaction R01196 or R10866. No gene is listed for this step.
2. Pyruvate => Phosphoenolpyruvate. ATP + Pyruvate + H2O <=> AMP + Phosphoenolpyruvate + Orthophosphate (R00199, EC 2.7.9.2). Catalysed by pyruvate, water dikinase: ppsA (KDN34_08000).
3. Phosphoenolpyruvate => Oxaloacetate. Orthophosphate + Oxaloacetate <=> H2O + Phosphoenolpyruvate + CO2 (R00345, EC 4.1.1.31). Catalysed by phosphoenolpyruvate carboxylase: ppc (KDN34_16085).
* Alternative to steps 2-3: Pyruvate => Oxaloacetate. ATP + Pyruvate + HCO3- <=> ADP + Orthophosphate + Oxaloacetate (R00344, EC 6.4.1.1). Catalysed by pyruvate carboxylase subunit A: KDN34_14690; pyruvate carboxylase subunit B: oadA (KDN34_14685).
4. Oxaloacetate <=> (S)-Malate. Reaction R00342 (mdh), as in step 10 of module M00009.
5. (S)-Malate <=> Fumarate. Reaction R01082 (KDN34_08590, KDN34_13925, fumC), as in step 9 of module M00009.
6. Fumarate <=> Succinate. Reaction R02164 (sdhA, KDN34_06460, sdhC, sdhD, frdA, KDN34_13965, frdC, frdD), as in step 8 of module M00009.
7. Succinate <=> Succinyl-CoA. Reaction R00405 (sucD, sucC), as in step 7 of module M00009.
8. Succinyl-CoA <=> 2-Oxoglutarate. Reaction R01197. No gene is listed for this step.
9. 2-Oxoglutarate <=> Isocitrate. Reaction R00267 (KDN34_09850), as in step 3 of module M00009.
10. Isocitrate => cis-Aconitate. Reaction R01900 (acnB, acnA), as in step 2 of module M00009.
11. cis-Aconitate => Citrate. Reaction R01325 (acnB, acnA), as in step 2 of module M00009.
12. Citrate => (3S)-Citryl-CoA. Reaction R01322. No gene is listed for this step.
13. (3S)-Citryl-CoA => Oxaloacetate + Acetyl-CoA. Reaction R00354. No gene is listed for this step.

Photorespiration (module M00532, partly present):
1. D-Ribulose 1,5-bisphosphate => 2-Phosphoglycolate + 3-Phospho-D-glycerate. Reaction R03140. No gene is listed for this step.
2. 2-Phosphoglycolate => Glycolate. Reaction R01334. No gene is listed for this step.
3. Glycolate + Oxygen => Glyoxylate + Hydrogen peroxide. Reaction R00475. No gene is listed for this step.
4. Hydrogen peroxide => Oxygen. 2 Hydrogen peroxide <=> Oxygen + 2 H2O (R00009, EC 1.11.1.6). Catalysed by catalase: KDN34_13550.
5. From the product of step 3: Glyoxylate + L-Glutamate => 2-Oxoglutarate + Glycine. Glycine + 2-Oxoglutarate <=> Glyoxylate + L-Glutamate (R00372, EC 2.6.1.44). Catalysed by alanine-glyoxylate transaminase / serine-glyoxylate transaminase / serine-pyruvate transaminase: KDN34_01550.
* Alternative to step 5: Glyoxylate => Glycine. L-Alanine + Glyoxylate <=> Pyruvate + Glycine (R00369, EC 2.6.1.44). Catalysed by alanine-glyoxylate transaminase / serine-glyoxylate transaminase / serine-pyruvate transaminase: KDN34_01550.
6. Glycine => L-Serine. 5,10-Methylenetetrahydrofolate + Glycine + H2O <=> Tetrahydrofolate + L-Serine (R00945, EC 2.1.2.1). Catalysed by glycine hydroxymethyltransferase: KDN34_04670.
7. L-Serine + Glyoxylate <=> Hydroxypyruvate + Glycine (R00588, EC 2.6.1.45). Catalysed by alanine-glyoxylate transaminase / serine-glyoxylate transaminase / serine-pyruvate transaminase: KDN34_01550.
8. Hydroxypyruvate => D-Glycerate. D-Glycerate + NAD+ <=> Hydroxypyruvate + NADH + H+ (R01388, EC 1.1.1.29). Catalysed by glycerate dehydrogenase: KDN34_03830.
9. D-Glycerate => 3-Phospho-D-glycerate. Reaction R01514. No gene is listed for this step.
10. From the product of step 7: Glycine => Ammonia. Reaction R01221 (gcvP, lpdA, gcvT, gcvH), as in step 4 of module M00621.

Further reactions:
* 3-Hydroxypropionyl-CoA => Propenoyl-CoA. 3-Hydroxypropionyl-CoA <=> Propenoyl-CoA + H2O (R03045, EC 4.2.1.17). Catalysed by 3-hydroxyacyl-CoA dehydrogenase / enoyl-CoA hydratase / 3-hydroxybutyryl-CoA epimerase: fadJ (KDN34_10235); 3-hydroxyacyl-CoA dehydrogenase / enoyl-CoA hydratase / 3-hydroxybutyryl-CoA epimerase / enoyl-CoA isomerase: fadB (KDN34_00060).
* Crotonoyl-CoA <=> (S)-3-Hydroxybutanoyl-CoA. (S)-3-Hydroxybutanoyl-CoA <=> Crotonoyl-CoA + H2O (R03026, EC 4.2.1.17). Catalysed by 3-hydroxyacyl-CoA dehydrogenase / enoyl-CoA hydratase / 3-hydroxybutyryl-CoA epimerase: fadJ; 3-hydroxyacyl-CoA dehydrogenase / enoyl-CoA hydratase / 3-hydroxybutyryl-CoA epimerase / enoyl-CoA isomerase: fadB.
* (S)-3-Hydroxybutanoyl-CoA <=> Acetoacetyl-CoA. (S)-3-Hydroxybutanoyl-CoA + NAD+ <=> Acetoacetyl-CoA + NADH + H+ (R01975, EC 1.1.1.35). Catalysed by 3-hydroxyacyl-CoA dehydrogenase / enoyl-CoA hydratase / 3-hydroxybutyryl-CoA epimerase: fadJ; 3-hydroxyacyl-CoA dehydrogenase / enoyl-CoA hydratase / 3-hydroxybutyryl-CoA epimerase / enoyl-CoA isomerase: fadB.
* Acetoacetyl-CoA <=> Acetyl-CoA. 2 Acetyl-CoA <=> CoA + Acetoacetyl-CoA (R00238, EC 2.3.1.9). Catalysed by acetyl-CoA C-acetyltransferase: KDN34_10760.
* (S)-Malate <=> Pyruvate. (S)-Malate + NAD+ <=> Pyruvate + CO2 + NADH + H+ (R00214, EC 1.1.1.38). Catalysed by malate dehydrogenase (oxaloacetate-decarboxylating): KDN34_13175.
* Acetate => Acetyl-CoA. ATP + Acetate + CoA <=> AMP + Diphosphate + Acetyl-CoA (R00235, EC 6.2.1.1). Catalysed by acetyl-CoA synthetase: acs (KDN34_07955).
* CO2 => Formate. CO2 + Hydrogen <=> Formate (R12754, EC 1.17.98.5). Catalysed by formate dehydrogenase (hydrogenase) / hydrogen-dependent carbon dioxide reductase: fdhF (KDN34_04510), fdhF (KDN34_04585).
* Formate + Tetrahydrofolate => 10-Formyltetrahydrofolate. Tetrahydrofolate + Formate + ATP <=> ADP + Orthophosphate + 10-Formyltetrahydrofolate (R00943, EC 6.3.4.3). Catalysed by formate--tetrahydrofolate ligase: KDN34_02115.
* 10-Formyltetrahydrofolate => 5,10-Methenyltetrahydrofolate. 5,10-Methenyltetrahydrofolate + H2O <=> 10-Formyltetrahydrofolate + H+ (R01655, EC 3.5.4.9). Catalysed by methylenetetrahydrofolate dehydrogenase (NADP+) / methenyltetrahydrofolate cyclohydrolase: folD (KDN34_10610).
* 5,10-Methenyltetrahydrofolate => 5,10-Methylenetetrahydrofolate. 5,10-Methylenetetrahydrofolate + NADP+ <=> 5,10-Methenyltetrahydrofolate + NADPH (R01220, EC 1.5.1.5). Catalysed by methylenetetrahydrofolate dehydrogenase (NADP+) / methenyltetrahydrofolate cyclohydrolase: folD.
* 5,10-Methylenetetrahydrofolate => 5-Methyltetrahydrofolate. 5-Methyltetrahydrofolate + NAD+ <=> 5,10-Methylenetetrahydrofolate + NADH + H+ (R07168, EC 1.5.1.54). Catalysed by methylenetetrahydrofolate reductase (NADH): metF (KDN34_15120).
* 3-Oxopropanoate => Acetyl-CoA. 3-Oxopropanoate + CoA + NAD+ <=> Acetyl-CoA + CO2 + NADH + H+ (R00705, EC 1.2.1.18, 1.2.1.27). Catalysed by malonate-semialdehyde dehydrogenase (acetylating) / methylmalonate-semialdehyde dehydrogenase: KDN34_10755.
* 3-Oxopropanoate => Acetyl-CoA. 3-Oxopropanoate + CoA + NADP+ <=> Acetyl-CoA + CO2 + NADPH + H+ (R00706, EC 1.2.1.18). Catalysed by malonate-semialdehyde dehydrogenase (acetylating) / methylmalonate-semialdehyde dehydrogenase: KDN34_10755.
* (S)-Malate <=> Pyruvate + CO2. (S)-Malate + NADP+ <=> Pyruvate + CO2 + NADPH + H+ (R00216, EC 1.1.1.40). Catalysed by malate dehydrogenase (oxaloacetate-decarboxylating)(NADP+): KDN34_15610.
* D-Ribose 5-phosphate <=> 5-Phospho-alpha-D-ribose 1-diphosphate. ATP + D-Ribose 5-phosphate <=> AMP + 5-Phospho-alpha-D-ribose 1-diphosphate (R01049, EC 2.7.6.1). Catalysed by ribose-phosphate pyrophosphokinase: KDN34_12455.
* Pyruvate => Acetyl-CoA. Pyruvate + CoA + NAD+ <=> Acetyl-CoA + CO2 + NADH + H+ (R00209, EC 1.2.1.104). Catalysed by pyruvate dehydrogenase E1 component: aceE (KDN34_01390); dihydrolipoyl dehydrogenase: lpdA; pyruvate dehydrogenase E2 component (dihydrolipoyllysine-residue acetyltransferase): aceF (KDN34_01395).
* Crotonoyl-CoA => Butanoyl-CoA. Butanoyl-CoA + NAD+ <=> Crotonoyl-CoA + NADH + H+ (R01171, EC 1.3.1.44). Catalysed by enoyl-[acyl-carrier protein] reductase / trans-2-enoyl-CoA reductase (NAD+): KDN34_10550.
* 2-Oxoglutarate => Succinyl-CoA. 2-Oxoglutarate + CoA + NAD+ <=> Succinyl-CoA + CO2 + NADH + H+ (R08549, EC 1.2.1.105). Catalysed by 2-oxoglutarate dehydrogenase E1 component: sucA; dihydrolipoyl dehydrogenase: lpdA; 2-oxoglutarate dehydrogenase E2 component (dihydrolipoamide succinyltransferase): odhB.
* alpha-D-Glucose 6-phosphate <=> beta-D-Fructose 6-phosphate (R02740, EC 5.3.1.9). Catalysed by glucose-6-phosphate isomerase: pgi.
* L-Serine => Ammonia + Pyruvate. L-Serine <=> Pyruvate + Ammonia (R00220, EC 4.3.1.17, 4.3.1.19). Catalysed by L-serine dehydratase: KDN34_06320; threonine dehydratase: ilvA (KDN34_01545).
* Formate => CO2. Formate + NAD+ <=> H+ + CO2 + NADH (R00519, EC 1.17.1.9). Catalysed by formate dehydrogenase major subunit: KDN34_16780, KDN34_16800; formate dehydrogenase iron-sulfur subunit: fdh3B (KDN34_16775), fdh3B (KDN34_16795); formate dehydrogenase subunit gamma: KDN34_16770, KDN34_16790.
* Formaldehyde => Formate. S-Formylglutathione + H2O <=> Formate + Glutathione (R00527, EC 3.1.2.12). Catalysed by S-formylglutathione hydrolase: fghA (KDN34_07980).
* Formaldehyde => Formate. S-(Hydroxymethyl)glutathione + NAD+ <=> S-Formylglutathione + NADH + H+ (R06983, EC 1.1.1.284). Catalysed by S-(hydroxymethyl)glutathione dehydrogenase / alcohol dehydrogenase: KDN34_07975.

Modules complete in this genome:
* Serine biosynthesis, glycerate-3P => serine (M00020)
* Cysteine biosynthesis, serine => cysteine (M00021)
* Citrate cycle, first carbon oxidation, oxaloacetate => 2-oxoglutarate (M00010)
* Citrate cycle, second carbon oxidation, 2-oxoglutarate => oxaloacetate (M00011)
* Glyoxylate cycle (M00012)
* Glycolysis, core module involving three-carbon compounds (M00002)
* Pentose phosphate pathway (Pentose phosphate cycle) (M00004)
* PRPP biosynthesis, ribose-5P => PRPP (M00005)
* Pentose phosphate pathway, oxidative phase, glucose-6P => ribulose-5P (M00006)
* Pentose phosphate pathway, non-oxidative phase, fructose-6P => ribose-5P (M00007)
* Entner-Doudoroff pathway, glucose-6P => glyceraldehyde-3P + pyruvate (M00008)
* Citrate cycle (TCA cycle, Krebs cycle) (M00009)
* Glycine cleavage system (M00621)
* Phosphate acetyltransferase-acetate kinase pathway, acetyl-CoA => acetate (M00579)
* CAM (Crassulacean acid metabolism), dark (M00168)
* Pyruvate oxidation, pyruvate => acetyl-CoA (M00307)
* Methylcitrate cycle (M00982)
